AGORA2 Streptococcus agalactiae GB00543: Galactose metabolism
Organism: Streptococcus agalactiae GB00543
8 reactions and 9 genes.

- 2-Dehydro-3-deoxy-D-galactonate 6-phosphate ⇌ Glyceraldehyde 3-phosphate + Pyruvate in the cytosol. 2-dehydro-3-deoxy-6-phosphogalactonate aldolase (EC 4.1.2.21), encoded by WP_000358073.1 or SAG0326_RS119460. MetaNetX MNXR55208.
- D-Tagatose 1,6-biphosphate ⇌ Dihydroxyacetone phosphate + Glyceraldehyde 3-phosphate in the cytosol. Tagatose-bisphosphate aldolase (EC 4.1.2.40), encoded by SAG0326_RS120540. MetaNetX MNXR51075.
- 6-Phospho-D-galactose ⇌ D-Tagatose 6-phosphate in the cytosol. galactose-6-phosphate isomerase (EC 5.3.1.26), encoded by SAG0326_RS120525 or SAG0326_RS120530. MetaNetX MNXR55526.
- ATP + D-Galactose → ADP + D-galactopyranose 1-phosphate + H+ in the cytosol. Galactokinase (EC 2.7.1.6), no gene assigned. MetaNetX MNXR32659.
- D-galactopyranose 1-phosphate + H+ + UTP ⇌ Diphosphate + UDP-D-galactose(2-) in the cytosol. Galactose-1-Phosphate Uridylyltransferase (EC 2.7.7.10, 2.7.7.64), encoded by SAG0326_RS117400. Rhea 14212; KEGG R00502; MetaNetX MNXR100014.
- UDPglucose ⇌ UDP-D-galactose(2-) in the cytosol. UDPglucose 4-Epimerase (EC 5.1.3.2), encoded by SAG0326_RS120565. KEGG R00291; MetaNetX MNXR105057.
- D-galactopyranose 1-phosphate + UDPglucose ⇌ D-Glucose 1-phosphate + UDP-D-galactose(2-) in the cytosol. UDPglucose-Hexose-1-Phosphate Uridylyltransferase (EC 2.7.7.12), no gene assigned. KEGG R00955; MetaNetX MNXR105090.
- D-Glucose 1-phosphate + H+ + UTP ⇌ Diphosphate + UDPglucose in the cytosol. UTP-Glucose-1-Phosphate Uridylyltransferase (EC 2.7.7.9), encoded by galU or SAG0326_RS119820. MetaNetX MNXR69105.